One subsystem of AGORA2 Streptococcus mutans AC4446, a genome-scale metabolic model of Streptococcus mutans AC4446, version 2.01: 7 reactions and 10 genes.

- S-Alkyl-L-cysteine S-oxide <-> 2-aminoacrylic acid + Alkyl sulfenate in the cytosol. S-Alkyl-L-cysteine S-oxide alkyl-sulfenate-lyase, encoded by WP_032498869.1 or D819_RS03395.
- 2 Aryl thiol + Hydroperoxide <-> H2O + alcohol + Oxidized thiol-containing reductant (R-S-S-R) in the cytosol. thiol-containing-reductant:hydroperoxide oxidoreductase, encoded by WP_002277557.1.
- Acetoacetate + Coenzyme M + NADP+ <-> CO2 + NADPH + 2-(2-Oxopropylthio)ethanesulfonate in the cytosol. 2-mercaptoethanesulfonate,acetoacetate:NADP+ oxidoreductase, encoded by WP_002311492.1.
- H2O + S-Methyl-3-phospho-1-thio-D-glycerate <-> H+ + S-Methyl-1-thio-D-glycerate + phosphate in the cytosol. S-Methyl-3-phospho-1-thio-D-glycerate phosphohydrolase, encoded by D819_RS04170 or WP_002277704.1.
- H+ + NADPH + Oxidized thioredoxin <-> NADP+ + Reduced thioredoxin in the cytosol. Thioredoxin reductase (EC 1.8.1.9), encoded by D819_RS05955 or D819_RS07700. MetaNetX MNXR84310.
- 2 Reduced glutathione + thiosulfate(2-) <-> Oxidized glutathione + Hydrogen sulfide + Sulfite in the cytosol. Thiosulfate thiol sulfurtransferase, encoded by WP_002265028.1 or D819_RS05125. MetaNetX MNXR84885.
- Hydrogen sulfide + 2 O2 -> 2 H+ + sulfate in the cytosol. Hydrogen sulfide oxidation, no gene assigned.

Subsystem: Sulfur metabolism